A KEGG organism pathway
Organism: Trichophyton verrucosum (Eukaryotes > Fungi > Ascomycetes > Eurotiomycetes)
Derived from the reference map by orthology, which does not show that the pathway is active here.

## Reaction sequence 1
(1) Acetyl-[acyl-carrier protein] + Malonyl-[acyl-carrier protein] => Acetoacetyl-[acp]. Acetyl-[acyl-carrier protein] + Malonyl-[acyl-carrier protein] <=> Acetoacetyl-[acp] + CO2 + Acyl-carrier protein (R04355, EC 2.3.1.179, 2.3.1.86). Catalysed by fatty acid synthase subunit alpha, fungi type: TRV_06193, TRV_06923; 3-oxoacyl-[acyl-carrier-protein] synthase II: TRV_01749.
(2) Acetoacetyl-[acp] => (3R)-3-Hydroxybutanoyl-[acyl-carrier protein]. (3R)-3-Hydroxybutanoyl-[acyl-carrier protein] + NADP+ <=> Acetoacetyl-[acp] + NADPH + H+ (R04533, EC 1.1.1.100, 2.3.1.86). Catalysed by 3-oxoacyl-[acyl-carrier protein] reductase: TRV_04562, TRV_06443; fatty acid synthase subunit alpha, fungi type: TRV_06193, TRV_06923.
(3) (3R)-3-Hydroxybutanoyl-[acyl-carrier protein] => But-2-enoyl-[acyl-carrier protein]. (3R)-3-Hydroxybutanoyl-[acyl-carrier protein] <=> But-2-enoyl-[acyl-carrier protein] + H2O (R04428, EC 2.3.1.86). Catalysed by fatty acid synthase subunit beta, fungi type: TRV_06188, TRV_06922.
(4) But-2-enoyl-[acyl-carrier protein] => Butyryl-[acp]. Butyryl-[acp] + NADP+ <=> But-2-enoyl-[acyl-carrier protein] + NADPH + H+ (R04430, EC 2.3.1.86, 1.3.1.-). Catalysed by fatty acid synthase subunit beta, fungi type: TRV_06188, TRV_06922; mitochondrial enoyl-[acyl-carrier protein] reductase / trans-2-enoyl-CoA reductase: TRV_08128.
(5) Butyryl-[acp] + Malonyl-[acyl-carrier protein] => 3-Oxohexanoyl-[acp]. Butyryl-[acp] + Malonyl-[acyl-carrier protein] <=> 3-Oxohexanoyl-[acp] + CO2 + Acyl-carrier protein (R04952, EC 2.3.1.179, 2.3.1.86). Catalysed by fatty acid synthase subunit alpha, fungi type: TRV_06193, TRV_06923; 3-oxoacyl-[acyl-carrier-protein] synthase II: TRV_01749.
(6) 3-Oxohexanoyl-[acp] => (3R)-3-Hydroxyhexanoyl-[acyl-carrier protein]. (3R)-3-Hydroxyhexanoyl-[acyl-carrier protein] + NADP+ <=> 3-Oxohexanoyl-[acp] + NADPH + H+ (R04953, EC 1.1.1.100, 2.3.1.86). Catalysed by 3-oxoacyl-[acyl-carrier protein] reductase: TRV_04562, TRV_06443; fatty acid synthase subunit alpha, fungi type: TRV_06193, TRV_06923.
(7) (3R)-3-Hydroxyhexanoyl-[acyl-carrier protein] => trans-Hex-2-enoyl-[acp]. (3R)-3-Hydroxyhexanoyl-[acyl-carrier protein] <=> trans-Hex-2-enoyl-[acp] + H2O (R04954, EC 2.3.1.86). Catalysed by fatty acid synthase subunit beta, fungi type: TRV_06188, TRV_06922.
(8) trans-Hex-2-enoyl-[acp] => Hexanoyl-[acp]. Hexanoyl-[acp] + NADP+ <=> trans-Hex-2-enoyl-[acp] + NADPH + H+ (R04956, EC 2.3.1.86, 1.3.1.-). Catalysed by fatty acid synthase subunit beta, fungi type: TRV_06188, TRV_06922; mitochondrial enoyl-[acyl-carrier protein] reductase / trans-2-enoyl-CoA reductase: TRV_08128.
(9) Hexanoyl-[acp] + Malonyl-[acyl-carrier protein] => 3-Oxooctanoyl-[acp]. Hexanoyl-[acp] + Malonyl-[acyl-carrier protein] <=> 3-Oxooctanoyl-[acp] + CO2 + Acyl-carrier protein (R04957, EC 2.3.1.179, 2.3.1.86). Catalysed by fatty acid synthase subunit alpha, fungi type: TRV_06193, TRV_06923; 3-oxoacyl-[acyl-carrier-protein] synthase II: TRV_01749.
(10) 3-Oxooctanoyl-[acp] => (3R)-3-Hydroxyoctanoyl-[acyl-carrier protein]. (3R)-3-Hydroxyoctanoyl-[acyl-carrier protein] + NADP+ <=> 3-Oxooctanoyl-[acp] + NADPH + H+ (R04536, EC 1.1.1.100, 2.3.1.86). Catalysed by 3-oxoacyl-[acyl-carrier protein] reductase: TRV_04562, TRV_06443; fatty acid synthase subunit alpha, fungi type: TRV_06193, TRV_06923.
(11) (3R)-3-Hydroxyoctanoyl-[acyl-carrier protein] => trans-Oct-2-enoyl-[acp]. (3R)-3-Hydroxyoctanoyl-[acyl-carrier protein] <=> trans-Oct-2-enoyl-[acp] + H2O (R04537, EC 2.3.1.86). Catalysed by fatty acid synthase subunit beta, fungi type: TRV_06188, TRV_06922.
(12) trans-Oct-2-enoyl-[acp] => Octanoyl-[acp]. Octanoyl-[acp] + NADP+ <=> trans-Oct-2-enoyl-[acp] + NADPH + H+ (R04959, EC 2.3.1.86, 1.3.1.-). Catalysed by fatty acid synthase subunit beta, fungi type: TRV_06188, TRV_06922; mitochondrial enoyl-[acyl-carrier protein] reductase / trans-2-enoyl-CoA reductase: TRV_08128.
(13) Octanoyl-[acp] + Malonyl-[acyl-carrier protein] => 3-Oxodecanoyl-[acp]. Octanoyl-[acp] + Malonyl-[acyl-carrier protein] <=> 3-Oxodecanoyl-[acp] + CO2 + Acyl-carrier protein (R04960, EC 2.3.1.179, 2.3.1.86). Catalysed by fatty acid synthase subunit alpha, fungi type: TRV_06193, TRV_06923; 3-oxoacyl-[acyl-carrier-protein] synthase II: TRV_01749.
(14) 3-Oxodecanoyl-[acp] => (3R)-3-Hydroxydecanoyl-[acyl-carrier protein]. (3R)-3-Hydroxydecanoyl-[acyl-carrier protein] + NADP+ <=> 3-Oxodecanoyl-[acp] + NADPH (R04534, EC 1.1.1.100, 2.3.1.86). Catalysed by 3-oxoacyl-[acyl-carrier protein] reductase: TRV_04562, TRV_06443; fatty acid synthase subunit alpha, fungi type: TRV_06193, TRV_06923.
(15) (3R)-3-Hydroxydecanoyl-[acyl-carrier protein] => trans-Dec-2-enoyl-[acp]. (3R)-3-Hydroxydecanoyl-[acyl-carrier protein] <=> trans-Dec-2-enoyl-[acp] + H2O (R04535, EC 2.3.1.86). Catalysed by fatty acid synthase subunit beta, fungi type: TRV_06188, TRV_06922.
(16) trans-Dec-2-enoyl-[acp] => Decanoyl-[acp]. Decanoyl-[acp] + NADP+ <=> trans-Dec-2-enoyl-[acp] + NADPH + H+ (R04962, EC 2.3.1.86, 1.3.1.-). Catalysed by fatty acid synthase subunit beta, fungi type: TRV_06188, TRV_06922; mitochondrial enoyl-[acyl-carrier protein] reductase / trans-2-enoyl-CoA reductase: TRV_08128.
(17) Decanoyl-[acp] + Malonyl-[acyl-carrier protein] => 3-Oxododecanoyl-[acp]. Decanoyl-[acp] + Malonyl-[acyl-carrier protein] <=> 3-Oxododecanoyl-[acp] + CO2 + Acyl-carrier protein (R04963, EC 2.3.1.179, 2.3.1.86). Catalysed by fatty acid synthase subunit alpha, fungi type: TRV_06193, TRV_06923; 3-oxoacyl-[acyl-carrier-protein] synthase II: TRV_01749.
(18) 3-Oxododecanoyl-[acp] => (3R)-3-Hydroxydodecanoyl-[acyl-carrier protein]. (3R)-3-Hydroxydodecanoyl-[acyl-carrier protein] + NADP+ <=> 3-Oxododecanoyl-[acp] + NADPH + H+ (R04964, EC 1.1.1.100, 2.3.1.86). Catalysed by 3-oxoacyl-[acyl-carrier protein] reductase: TRV_04562, TRV_06443; fatty acid synthase subunit alpha, fungi type: TRV_06193, TRV_06923.
(19) (3R)-3-Hydroxydodecanoyl-[acyl-carrier protein] => trans-Dodec-2-enoyl-[acp]. (3R)-3-Hydroxydodecanoyl-[acyl-carrier protein] <=> trans-Dodec-2-enoyl-[acp] + H2O (R04965, EC 2.3.1.86). Catalysed by fatty acid synthase subunit beta, fungi type: TRV_06188, TRV_06922.
(20) trans-Dodec-2-enoyl-[acp] => Dodecanoyl-[acyl-carrier protein]. Dodecanoyl-[acyl-carrier protein] + NADP+ <=> trans-Dodec-2-enoyl-[acp] + NADPH + H+ (R04725, EC 2.3.1.86, 1.3.1.-). Catalysed by fatty acid synthase subunit beta, fungi type: TRV_06188, TRV_06922; mitochondrial enoyl-[acyl-carrier protein] reductase / trans-2-enoyl-CoA reductase: TRV_08128.
(21) Dodecanoyl-[acyl-carrier protein] + Malonyl-[acyl-carrier protein] => 3-Oxotetradecanoyl-[acp]. Dodecanoyl-[acyl-carrier protein] + Malonyl-[acyl-carrier protein] <=> 3-Oxotetradecanoyl-[acp] + CO2 + Acyl-carrier protein (R04726, EC 2.3.1.179, 2.3.1.86). Catalysed by fatty acid synthase subunit alpha, fungi type: TRV_06193, TRV_06923; 3-oxoacyl-[acyl-carrier-protein] synthase II: TRV_01749.
(22) 3-Oxotetradecanoyl-[acp] => (3R)-3-Hydroxytetradecanoyl-[acyl-carrier protein]. (3R)-3-Hydroxytetradecanoyl-[acyl-carrier protein] + NADP+ <=> 3-Oxotetradecanoyl-[acp] + NADPH + H+ (R04566, EC 1.1.1.100, 2.3.1.86). Catalysed by 3-oxoacyl-[acyl-carrier protein] reductase: TRV_04562, TRV_06443; fatty acid synthase subunit alpha, fungi type: TRV_06193, TRV_06923.
(23) (3R)-3-Hydroxytetradecanoyl-[acyl-carrier protein] => trans-Tetradec-2-enoyl-[acp]. (3R)-3-Hydroxytetradecanoyl-[acyl-carrier protein] <=> trans-Tetradec-2-enoyl-[acp] + H2O (R04568, EC 2.3.1.86). Catalysed by fatty acid synthase subunit beta, fungi type: TRV_06188, TRV_06922.
(24) trans-Tetradec-2-enoyl-[acp] => Tetradecanoyl-[acp]. Tetradecanoyl-[acp] + NADP+ <=> trans-Tetradec-2-enoyl-[acp] + NADPH + H+ (R04967, EC 2.3.1.86, 1.3.1.-). Catalysed by fatty acid synthase subunit beta, fungi type: TRV_06188, TRV_06922; mitochondrial enoyl-[acyl-carrier protein] reductase / trans-2-enoyl-CoA reductase: TRV_08128.
(25) Tetradecanoyl-[acp] + Malonyl-[acyl-carrier protein] => 3-Oxohexadecanoyl-[acp]. Tetradecanoyl-[acp] + Malonyl-[acyl-carrier protein] <=> 3-Oxohexadecanoyl-[acp] + CO2 + Acyl-carrier protein (R04968, EC 2.3.1.179, 2.3.1.86). Catalysed by fatty acid synthase subunit alpha, fungi type: TRV_06193, TRV_06923; 3-oxoacyl-[acyl-carrier-protein] synthase II: TRV_01749.
(26) 3-Oxohexadecanoyl-[acp] => (3R)-3-Hydroxypalmitoyl-[acyl-carrier protein]. (3R)-3-Hydroxypalmitoyl-[acyl-carrier protein] + NADP+ <=> 3-Oxohexadecanoyl-[acp] + NADPH + H+ (R04543, EC 1.1.1.100, 2.3.1.86). Catalysed by 3-oxoacyl-[acyl-carrier protein] reductase: TRV_04562, TRV_06443; fatty acid synthase subunit alpha, fungi type: TRV_06193, TRV_06923.
(27) (3R)-3-Hydroxypalmitoyl-[acyl-carrier protein] => trans-Hexadec-2-enoyl-[acp]. (3R)-3-Hydroxypalmitoyl-[acyl-carrier protein] <=> trans-Hexadec-2-enoyl-[acp] + H2O (R04544, EC 2.3.1.86). Catalysed by fatty acid synthase subunit beta, fungi type: TRV_06188, TRV_06922.
(28) trans-Hexadec-2-enoyl-[acp] => Hexadecanoyl-[acp]. Hexadecanoyl-[acp] + NADP+ <=> trans-Hexadec-2-enoyl-[acp] + NADPH + H+ (R04970, EC 2.3.1.86, 1.3.1.-). Catalysed by fatty acid synthase subunit beta, fungi type: TRV_06188, TRV_06922; mitochondrial enoyl-[acyl-carrier protein] reductase / trans-2-enoyl-CoA reductase: TRV_08128.

## Reaction sequence 2
(1) Acetyl-CoA => Malonyl-CoA. ATP + Acetyl-CoA + HCO3- <=> ADP + Orthophosphate + Malonyl-CoA (R00742, EC 6.4.1.2). Catalysed by acetyl-CoA carboxylase / biotin carboxylase 1: TRV_07116.
(2) Malonyl-CoA => Malonyl-[acyl-carrier protein]. Malonyl-CoA + Acyl-carrier protein <=> CoA + Malonyl-[acyl-carrier protein] (R01626, EC 2.3.1.86). Catalysed by fatty acid synthase subunit beta, fungi type: TRV_06188, TRV_06922.
(3) From the substrate of step 1: Acetyl-CoA => Acetyl-[acyl-carrier protein]. Acetyl-CoA + Acyl-carrier protein <=> CoA + Acetyl-[acyl-carrier protein] (R01624, EC 2.3.1.86). Catalysed by fatty acid synthase subunit beta, fungi type: TRV_06188, TRV_06922.
(4) Acetyl-[acyl-carrier protein] + Malonyl-[acyl-carrier protein] => Acetoacetyl-[acp]. Reaction R04355 (TRV_06193, TRV_06923, TRV_01749), as in step 1 of reaction sequence 1.

## Reaction sequence 3 (genes listed for only part of it)
(1) Palmitoyl-CoA => trans-Hexadec-2-enoyl-CoA. Palmitoyl-CoA + FAD <=> trans-Hexadec-2-enoyl-CoA + FADH2 (R01279, EC 1.3.3.6, 1.3.8.7). Catalysed by acyl-CoA oxidase: TRV_04366; acyl-CoA dehydrogenase: TRV_04244, TRV_04856.
(2) trans-Hexadec-2-enoyl-CoA <=> (S)-3-Hydroxyhexadecanoyl-CoA. (S)-3-Hydroxyhexadecanoyl-CoA <=> trans-Hexadec-2-enoyl-CoA + H2O (R04738, EC 4.2.1.17). Catalysed by enoyl-CoA hydratase: TRV_06208.
(3) (S)-3-Hydroxyhexadecanoyl-CoA <=> 3-Oxopalmitoyl-CoA. Reaction R04737. No gene is listed for this step.
(4) 3-Oxopalmitoyl-CoA <=> Tetradecanoyl-CoA + Acetyl-CoA. Tetradecanoyl-CoA + Acetyl-CoA <=> CoA + 3-Oxopalmitoyl-CoA (R03991, EC 2.3.1.16). Catalysed by acetyl-CoA acyltransferase 1: TRV_05065, TRV_05734.
(5) Tetradecanoyl-CoA => trans-Tetradec-2-enoyl-CoA. Tetradecanoyl-CoA + FAD <=> trans-Tetradec-2-enoyl-CoA + FADH2 (R03990, EC 1.3.3.6, 1.3.8.7). Catalysed by acyl-CoA oxidase: TRV_04366; acyl-CoA dehydrogenase: TRV_04244, TRV_04856.
(6) trans-Tetradec-2-enoyl-CoA <=> (S)-3-Hydroxytetradecanoyl-CoA. (S)-3-Hydroxytetradecanoyl-CoA <=> trans-Tetradec-2-enoyl-CoA + H2O (R04740, EC 4.2.1.17). Catalysed by enoyl-CoA hydratase: TRV_06208.
(7) (S)-3-Hydroxytetradecanoyl-CoA <=> 3-Oxotetradecanoyl-CoA. Reaction R04739. No gene is listed for this step.
(8) 3-Oxotetradecanoyl-CoA <=> Lauroyl-CoA + Acetyl-CoA. Lauroyl-CoA + Acetyl-CoA <=> CoA + 3-Oxotetradecanoyl-CoA (R03858, EC 2.3.1.16). Catalysed by acetyl-CoA acyltransferase 1: TRV_05065, TRV_05734.
(9) Lauroyl-CoA => 2-trans-Dodecenoyl-CoA. Lauroyl-CoA + FAD <=> 2-trans-Dodecenoyl-CoA + FADH2 (R03857, EC 1.3.3.6, 1.3.8.7). Catalysed by acyl-CoA oxidase: TRV_04366; acyl-CoA dehydrogenase: TRV_04244, TRV_04856.
(10) 2-trans-Dodecenoyl-CoA <=> (S)-3-Hydroxydodecanoyl-CoA. (S)-3-Hydroxydodecanoyl-CoA <=> 2-trans-Dodecenoyl-CoA + H2O (R04170, EC 4.2.1.17). Catalysed by enoyl-CoA hydratase: TRV_06208.
(11) (S)-3-Hydroxydodecanoyl-CoA <=> 3-Oxododecanoyl-CoA. Reaction R04741. No gene is listed for this step.
(12) 3-Oxododecanoyl-CoA <=> Decanoyl-CoA + Acetyl-CoA. Decanoyl-CoA + Acetyl-CoA <=> CoA + 3-Oxododecanoyl-CoA (R04742, EC 2.3.1.16). Catalysed by acetyl-CoA acyltransferase 1: TRV_05065, TRV_05734.
(13) Decanoyl-CoA => trans-Dec-2-enoyl-CoA. Decanoyl-CoA + FAD <=> trans-Dec-2-enoyl-CoA + FADH2 (R04754, EC 1.3.3.6, 1.3.8.7). Catalysed by acyl-CoA oxidase: TRV_04366; acyl-CoA dehydrogenase: TRV_04244, TRV_04856.
(14) trans-Dec-2-enoyl-CoA <=> (S)-Hydroxydecanoyl-CoA. (S)-Hydroxydecanoyl-CoA <=> trans-Dec-2-enoyl-CoA + H2O (R04744, EC 4.2.1.17). Catalysed by enoyl-CoA hydratase: TRV_06208.
(15) (S)-Hydroxydecanoyl-CoA <=> 3-Oxodecanoyl-CoA. Reaction R04743. No gene is listed for this step.
(16) 3-Oxodecanoyl-CoA <=> Octanoyl-CoA + Acetyl-CoA. Octanoyl-CoA + Acetyl-CoA <=> CoA + 3-Oxodecanoyl-CoA (R03778, EC 2.3.1.16). Catalysed by acetyl-CoA acyltransferase 1: TRV_05065, TRV_05734.
(17) Octanoyl-CoA => trans-Oct-2-enoyl-CoA. Octanoyl-CoA + FAD <=> trans-Oct-2-enoyl-CoA + FADH2 (R03777, EC 1.3.3.6, 1.3.8.7). Catalysed by acyl-CoA oxidase: TRV_04366; acyl-CoA dehydrogenase: TRV_04244, TRV_04856.
(18) trans-Oct-2-enoyl-CoA <=> (S)-3-Hydroxyoctanoyl-CoA. (S)-3-Hydroxyoctanoyl-CoA <=> trans-Oct-2-enoyl-CoA + H2O (R04746, EC 4.2.1.17). Catalysed by enoyl-CoA hydratase: TRV_06208.
(19) (S)-3-Hydroxyoctanoyl-CoA <=> 3-Oxooctanoyl-CoA. Reaction R04745. No gene is listed for this step.
(20) 3-Oxooctanoyl-CoA <=> Hexanoyl-CoA + Acetyl-CoA. Hexanoyl-CoA + Acetyl-CoA <=> CoA + 3-Oxooctanoyl-CoA (R04747, EC 2.3.1.16). Catalysed by acetyl-CoA acyltransferase 1: TRV_05065, TRV_05734.
(21) Hexanoyl-CoA => trans-Hex-2-enoyl-CoA. Hexanoyl-CoA + FAD <=> trans-Hex-2-enoyl-CoA + FADH2 (R04751, EC 1.3.3.6, 1.3.8.5, 1.3.8.7). Catalysed by acyl-CoA oxidase: TRV_04366; acyl-CoA dehydrogenase: TRV_04244, TRV_04856; short-chain 2-methylacyl-CoA dehydrogenase: TRV_02137.
(22) trans-Hex-2-enoyl-CoA <=> (S)-Hydroxyhexanoyl-CoA. (S)-Hydroxyhexanoyl-CoA <=> trans-Hex-2-enoyl-CoA + H2O (R04749, EC 4.2.1.17). Catalysed by enoyl-CoA hydratase: TRV_06208.
(23) (S)-Hydroxyhexanoyl-CoA <=> 3-Oxohexanoyl-CoA. Reaction R04748. No gene is listed for this step.
(24) 3-Oxohexanoyl-CoA <=> Butanoyl-CoA + Acetyl-CoA. Acetyl-CoA + Butanoyl-CoA <=> CoA + 3-Oxohexanoyl-CoA (R01177, EC 2.3.1.16, 2.3.1.9). Catalysed by acetyl-CoA C-acetyltransferase: TRV_01072, TRV_02543; acetyl-CoA acyltransferase 1: TRV_05065, TRV_05734.
(25) Butanoyl-CoA <=> Crotonoyl-CoA. Butanoyl-CoA + FAD <=> FADH2 + Crotonoyl-CoA (R01175, EC 1.3.3.6, 1.3.8.7). Catalysed by acyl-CoA oxidase: TRV_04366; acyl-CoA dehydrogenase: TRV_04244, TRV_04856; short-chain 2-methylacyl-CoA dehydrogenase: TRV_02137.
(26) Crotonoyl-CoA <=> (S)-3-Hydroxybutanoyl-CoA. (S)-3-Hydroxybutanoyl-CoA <=> Crotonoyl-CoA + H2O (R03026, EC 4.2.1.17). Catalysed by enoyl-CoA hydratase: TRV_06208.
(27) (S)-3-Hydroxybutanoyl-CoA <=> Acetoacetyl-CoA. Reaction R01975. No gene is listed for this step.
(28) Acetoacetyl-CoA <=> Acetyl-CoA. 2 Acetyl-CoA <=> CoA + Acetoacetyl-CoA (R00238, EC 2.3.1.16, 2.3.1.9). Catalysed by acetyl-CoA C-acetyltransferase: TRV_01072, TRV_02543; acetyl-CoA acyltransferase 1: TRV_05065, TRV_05734.

## Reaction sequence 4 (genes listed for only part of it)
(1) (6Z,9Z,12Z,15Z,18Z,21Z)-Tetracosahexaenoyl-CoA => (2E,6Z,9Z,12Z,15Z,18Z,21Z)-Tetracosaheptaenoyl-CoA. (6Z,9Z,12Z,15Z,18Z,21Z)-Tetracosahexaenoyl-CoA + Oxygen <=> (2E,6Z,9Z,12Z,15Z,18Z,21Z)-Tetracosaheptaenoyl-CoA + Hydrogen peroxide (R07934, EC 1.3.3.6). Catalysed by acyl-CoA oxidase: TRV_04366.
(2) (2E,6Z,9Z,12Z,15Z,18Z,21Z)-Tetracosaheptaenoyl-CoA => (3R,6Z,9Z,12Z,15Z,18Z,21Z)-3-Hydroxytetracosahexaenoyl-CoA. Reaction R07935. No gene is listed for this step.
(3) (3R,6Z,9Z,12Z,15Z,18Z,21Z)-3-Hydroxytetracosahexaenoyl-CoA => (6Z,9Z,12Z,15Z,18Z,21Z)-3-Oxotetracosahexaenoyl-CoA. Reaction R07936. No gene is listed for this step.
(4) (6Z,9Z,12Z,15Z,18Z,21Z)-3-Oxotetracosahexaenoyl-CoA => (4Z,7Z,10Z,13Z,16Z,19Z)-Docosahexaenoyl-CoA. (4Z,7Z,10Z,13Z,16Z,19Z)-Docosahexaenoyl-CoA + Acetyl-CoA <=> CoA + (6Z,9Z,12Z,15Z,18Z,21Z)-3-Oxotetracosahexaenoyl-CoA (R07937, EC 2.3.1.16, 2.3.1.176). Catalysed by acetyl-CoA acyltransferase 1: TRV_05065, TRV_05734; sterol carrier protein 2: TRV_00032.
(5) New starting compound: (6Z,9Z,12Z,15Z,18Z)-Tetracosapentaenoyl-CoA => (2E,6Z,9Z,12Z,15Z,18Z)-Tetracosahexaenoyl-CoA. (6Z,9Z,12Z,15Z,18Z)-Tetracosapentaenoyl-CoA + Oxygen <=> (2E,6Z,9Z,12Z,15Z,18Z)-Tetracosahexaenoyl-CoA + Hydrogen peroxide (R07950, EC 1.3.3.6). Catalysed by acyl-CoA oxidase: TRV_04366.
(6) (2E,6Z,9Z,12Z,15Z,18Z)-Tetracosahexaenoyl-CoA => (3R,6Z,9Z,12Z,15Z,18Z)-3-Hydroxytetracosapentaenoyl-CoA. Reaction R07951. No gene is listed for this step.
(7) (3R,6Z,9Z,12Z,15Z,18Z)-3-Hydroxytetracosapentaenoyl-CoA => (6Z,9Z,12Z,15Z,18Z)-3-Oxotetracosapentaenoyl-CoA. Reaction R07952. No gene is listed for this step.
(8) (6Z,9Z,12Z,15Z,18Z)-3-Oxotetracosapentaenoyl-CoA => (4Z,7Z,10Z,13Z,16Z)-Docosapentaenoyl-CoA. (4Z,7Z,10Z,13Z,16Z)-Docosapentaenoyl-CoA + Acetyl-CoA <=> CoA + (6Z,9Z,12Z,15Z,18Z)-3-Oxotetracosapentaenoyl-CoA (R07953, EC 2.3.1.16, 2.3.1.176). Catalysed by acetyl-CoA acyltransferase 1: TRV_05065, TRV_05734; sterol carrier protein 2: TRV_00032.

## Further reactions
  trans-Hex-2-enoyl-CoA => Hexanoyl-CoA. trans-Hex-2-enoyl-CoA + NADPH + H+ <=> Hexanoyl-CoA + NADP+ (R06985, EC 1.3.1.38). Catalysed by mitochondrial enoyl-[acyl-carrier protein] reductase / trans-2-enoyl-CoA reductase: TRV_08128.
  trans-Oct-2-enoyl-CoA => Octanoyl-CoA. Octanoyl-CoA + NADP+ <=> trans-Oct-2-enoyl-CoA + NADPH + H+ (R03776, EC 1.3.1.38). Catalysed by mitochondrial enoyl-[acyl-carrier protein] reductase / trans-2-enoyl-CoA reductase: TRV_08128.
  trans-Dec-2-enoyl-CoA => Decanoyl-CoA. Decanoyl-CoA + NADP+ <=> trans-Dec-2-enoyl-CoA + NADPH + H+ (R04753, EC 1.3.1.38). Catalysed by mitochondrial enoyl-[acyl-carrier protein] reductase / trans-2-enoyl-CoA reductase: TRV_08128.
  2-trans-Dodecenoyl-CoA => Lauroyl-CoA. Lauroyl-CoA + NADP+ <=> 2-trans-Dodecenoyl-CoA + NADPH + H+ (R03856, EC 1.3.1.38). Catalysed by mitochondrial enoyl-[acyl-carrier protein] reductase / trans-2-enoyl-CoA reductase: TRV_08128.
  trans-Tetradec-2-enoyl-CoA => Tetradecanoyl-CoA. Tetradecanoyl-CoA + NADP+ <=> trans-Tetradec-2-enoyl-CoA + NADPH + H+ (R03989, EC 1.3.1.38). Catalysed by mitochondrial enoyl-[acyl-carrier protein] reductase / trans-2-enoyl-CoA reductase: TRV_08128.
  trans-Hexadec-2-enoyl-CoA => Palmitoyl-CoA. Palmitoyl-CoA + NADP+ <=> trans-Hexadec-2-enoyl-CoA + NADPH + H+ (R01278, EC 1.3.1.38). Catalysed by mitochondrial enoyl-[acyl-carrier protein] reductase / trans-2-enoyl-CoA reductase: TRV_08128.
  Hexadecanoic acid => Palmitoyl-CoA. ATP + Hexadecanoic acid + CoA <=> AMP + Palmitoyl-CoA + Diphosphate (R01280, EC 6.2.1.3). Catalysed by long-chain-fatty-acid---CoA ligase: TRV_01843, TRV_08138.
  Hexadecanoyl-[acp] => 3-Oxostearoyl-[acp]. Hexadecanoyl-[acp] + Malonyl-[acyl-carrier protein] <=> 3-Oxostearoyl-[acp] + Acyl-carrier protein + CO2 (R07762, EC 2.3.1.179, 2.3.1.199). Catalysed by 3-oxoacyl-[acyl-carrier-protein] synthase II: TRV_01749; fatty acid elongase 3: TRV_04055.
  3-Oxostearoyl-[acp] => (3R)-3-Hydroxyoctadecanoyl-[acyl-carrier protein]. 3-Oxostearoyl-[acp] + NADPH + H+ <=> (3R)-3-Hydroxyoctadecanoyl-[acyl-carrier protein] + NADP+ (R07763, EC 1.1.1.100). Catalysed by 3-oxoacyl-[acyl-carrier protein] reductase: TRV_04562, TRV_06443.
  Hexadecanoyl-[acp] => Palmitoyl-CoA. Hexadecanoyl-[acp] + CoA <=> Palmitoyl-CoA + Acyl-carrier protein (R10700, EC 2.3.1.86). Catalysed by fatty acid synthase subunit beta, fungi type: TRV_06188, TRV_06922.
  Palmitoyl-CoA => Hexadecanoic acid. Palmitoyl-CoA + H2O <=> CoA + Hexadecanoic acid (R01274, EC 3.1.2.22). Catalysed by palmitoyl-protein thioesterase: TRV_03000.
  Palmitoyl-CoA => 3-Oxostearoyl-CoA. Malonyl-CoA + Palmitoyl-CoA <=> 3-Oxostearoyl-CoA + CoA + CO2 (R07758, EC 2.3.1.199). Catalysed by fatty acid elongase 3: TRV_04055.
  3-Oxostearoyl-CoA => 3-Hydroxyoctadecanoyl-CoA. 3-Oxostearoyl-CoA + NADPH + H+ <=> 3-Hydroxyoctadecanoyl-CoA + NADP+ (R07759, EC 1.1.1.330). Catalysed by 17beta-estradiol 17-dehydrogenase / very-long-chain 3-oxoacyl-CoA reductase: TRV_00021, TRV_04306.
  (2E)-Octadecenoyl-CoA => Stearoyl-CoA. (2E)-Octadecenoyl-CoA + NADPH + H+ <=> Stearoyl-CoA + NADP+ (R07761, EC 1.3.1.93). Catalysed by very-long-chain enoyl-CoA reductase: TRV_04982.
  Links Stearoyl-CoA and Oleoyl-CoA. Stearoyl-CoA + 2 Ferrocytochrome b5 + Oxygen + 2 H+ <=> Oleoyl-CoA + 2 Ferricytochrome b5 + 2 H2O (R02222, EC 1.14.19.1). Catalysed by stearoyl-CoA desaturase (Delta-9 desaturase): TRV_02235.
  Links Oleoyl-CoA and Linoleoyl-CoA. Oleoyl-CoA + 2 Ferrocytochrome b5 + Oxygen + 2 H+ <=> Linoleoyl-CoA + 2 Ferricytochrome b5 + 2 H2O (R11043, EC 1.14.19.6). Catalysed by omega-6 fatty acid desaturase / acyl-lipid omega-6 desaturase (Delta-12 desaturase): TRV_05152.
  Malonate => Malonyl-CoA. ATP + Malonate + CoA <=> AMP + Diphosphate + Malonyl-CoA (R12300, EC 6.2.1.76, 6.2.1.-). Catalysed by malonyl-CoA/methylmalonyl-CoA synthetase: TRV_00180, TRV_02925, TRV_07433.

The pathway described above: Fatty acid metabolism - Trichophyton verrucosum
KEGG pathway tve01212
Class: Pathway map

## Modules complete in this genome
  beta-Oxidation, acyl-CoA synthesis (M00086)
  Fatty acid biosynthesis, initiation (M00082)
  Fatty acid biosynthesis, elongation (M00083)
